Path2Models BMID000000140842: Chloroalkane and chloroalkene degradation
Organism: Haemophilus influenzae (strain ATCC 51907 / DSM 11121 / KW20 / Rd)
3 reactions and 2 genes.
The model assigns no subsystems; reactions are grouped by the KEGG pathway of their KEGG reaction, so a group may be only a fragment of its pathway. Arrows are two-way because the pipeline did not curate directions.

1. R05351, EC 1.1.1.-
   H(+) + NADH(2-) + acetyl-CoA(4-) <=> CoA + oxirane + NAD(+)  (intracellular)
   Genes: HI0053

2. trans-3-Chloro-2-propene-1-ol:NAD+ oxidoreductase, EC 1.1.1.1
   H(+) + NADH(2-) + trans-3-Chloroallyl aldehyde <=> 3-chloroprop-2-en-1-ol + NAD(+)  (intracellular)
   Genes: HI0185

3. cis-3-chloro-2-propene-1-ol:NAD+ oxidoreductase, EC 1.1.1.1
   H(+) + NADH(2-) + cis-3-Chloroallyl aldehyde <=> cis-3-chloroprop-2-en-1-ol + NAD(+)  (intracellular)
   Genes: HI0185

Genes: HI0053, HI0185